Starch and sucrose metabolism - Brevibacillus sp. HD3.3A
KEGG pathway breh00500
Organism: Brevibacillus sp. HD3.3A (Prokaryotes > Bacteria > Bacilli > Brevibacillus)
The steps and any description are KEGG's general ones. This genome's genes are matched to them by orthology.
Only part of this genome's gene assignments is listed here.
Class: Metabolism > Carbohydrate metabolism

Reactions:
D-Glucose 1-phosphate => CDP-glucose. CTP + D-Glucose 1-phosphate <=> Diphosphate + CDP-glucose (R00956, EC 2.7.7.33). Catalysed by glucose-1-phosphate cytidylyltransferase: rfbF (HP435_09230).
D-Glucose => D-Glucose 6-phosphate. ATP + D-Glucose <=> ADP + D-Glucose 6-phosphate (R00299, EC 2.7.1.2). Catalysed by glucokinase: HP435_09100.
D-Glucose 6-phosphate <=> D-Fructose 6-phosphate (R00771, EC 5.3.1.9). Catalysed by glucose-6-phosphate isomerase: HP435_04675.
Cellobiose => 6-Phospho-beta-D-glucosyl-(1,4)-D-glucose. Protein N(pi)-phospho-L-histidine + Cellobiose <=> Protein histidine + 6-Phospho-beta-D-glucosyl-(1,4)-D-glucose (R11172, EC 2.7.1.205). Catalysed by cellobiose PTS system EIIC component: celB (HP435_27425).
D-Fructose => D-Fructose 6-phosphate. ATP + D-Fructose <=> ADP + D-Fructose 6-phosphate (R00760, EC 2.7.1.4). Catalysed by fructokinase: HP435_22795.
